Cellulomonas_0 (cgj-tang/MAMBO_MCMC_run): genome-scale metabolic model of an organism or community that the file does not name
File Cellulomonas_0.xml in the GitHub repository cgj-tang/MAMBO_MCMC_run.

The model has 1130 reactions, 1023 metabolites and 705 genes. Metabolites by compartment: cytosol_0 932, extracellular_0 91.
The model file names no subsystems; reactions are grouped by the subsystem or pathway that their identifiers have in BiGG, VMH, KEGG or MetaCyc, so a group may be only a fragment of its pathway.

Subsystems (reactions, genes):
- Reactions with no subsystem: 333, 231
- Transport: 104, 100
- Exchange and demand reactions: 94, 0
- Purine metabolism: 58, 52
- Pyrimidine metabolism: 47, 42
- Fatty acid biosynthesis: 32, 14
- Porphyrin and chlorophyll metabolism: 19, 11
- Arginine and proline metabolism: 18, 15
- Fatty acid elongation: 18, 4
- Glycolysis / Gluconeogenesis: 17, 22
- Glycine, serine and threonine metabolism: 16, 21
- Phenylalanine, tyrosine and tryptophan biosynthesis: 16, 15
- Nicotinate and nicotinamide metabolism: 16, 15
- Lipopolysaccharide biosynthesis: 16, 2
- Cysteine and methionine metabolism: 15, 15
- Pentose phosphate pathway: 14, 18
- Starch and sucrose metabolism: 13, 14
- Ubiquinone and other terpenoid-quinone biosynthesis: 13, 8
- Pentose and glucuronate interconversions: 12, 12
- Alanine, aspartate and glutamate metabolism: 12, 18
- Terpenoid backbone biosynthesis: 12, 8
- Amino sugar and nucleotide sugar metabolism: 11, 10
- Citrate cycle (TCA cycle): 11, 8
- Folate biosynthesis: 11, 7
- Histidine metabolism: 11, 12
- Valine, leucine and isoleucine degradation: 11, 8
- Pantothenate and CoA biosynthesis: 11, 9
- Lysine biosynthesis: 10, 8
- Valine, leucine and isoleucine biosynthesis: 9, 7
- Galactose metabolism: 9, 8
- Pyruvate metabolism: 8, 8
- Propanoate metabolism: 7, 6
- One carbon pool by folate: 7, 6
- Riboflavin metabolism: 7, 4
- Glyoxylate and dicarboxylate metabolism: 7, 10
- Streptomycin biosynthesis: 6, 6
- Vitamin B6 metabolism: 6, 5
- Glycerophospholipid metabolism: 5, 5
- Peptidoglycan biosynthesis: 5, 4
- Glycerolipid metabolism: 4, 5
- Fatty Acid Degradation: 4, 4
- Nitrogen metabolism: 4, 10
- Thiamine metabolism: 3, 2
- Carotenoid biosynthesis: 3, 1
- Fructose and mannose metabolism: 3, 3
- D-Glutamine and D-glutamate metabolism: 3, 3
- beta-Alanine metabolism: 3, 2
- Phenylalanine metabolism: 3, 4
- Carbon fixation in photosynthetic organisms: 3, 3
- Taurine and hypotaurine metabolism: 2, 2
- Lysine degradation: 2, 1
- Methane metabolism: 2, 3
- superpathway of chorismate metabolism: 2, 2
- D-Alanine metabolism: 2, 3
- Inositol phosphate metabolism: 2, 1
- Glutathione metabolism: 2, 7
- long-chain fatty acid activation: 2, 4
- Butirosin and neomycin biosynthesis: 2, 1
- aerobic respiration I (cytochrome c): 2, 7
- Lipid A-core biosynthesis (E. coli K-12): 2, 0
- Lipoic acid metabolism: 1, 1
- pentose phosphate pathway (oxidative branch) I: 1, 2
- S-adenosyl-L-methionine cycle I: 1, 1
- superoxide radicals degradation: 1, 1
- trehalose biosynthesis I: 1, 1
- TCA cycle VII (acetate-producers): 1, 1
- Butanoate metabolism: 1, 4
- glycerol degradation I: 1, 1
- Biosynthesis of siderophore group nonribosomal peptides: 1, 1
- pyruvate fermentation to hexanol (engineered): 1, 1
- glycerol degradation V: 1, 3
- Sulfur metabolism: 1, 1
- ATP biosynthesis: 1, 9
- sedoheptulose bisphosphate bypass: 1, 2
- Synthesis and degradation of ketone bodies: 1, 1
- Cyanoamino acid metabolism: 1, 1
- pyruvate to cytochrome bo oxidase electron transfer: 1, 1
- L-lysine biosynthesis I: 1, 1
- Biotin metabolism: 1, 1
- superpathway of histidine, purine, and pyrimidine biosynthesis: 1, 1
- 1,3-propanediol biosynthesis (engineered): 1, 1
- enterobacterial common antigen biosynthesis: 1, 1
- Carbon fixation pathways in prokaryotes: 1, 6
- (aminomethyl)phosphonate degradation: 1, 1
- aminopropanol phosphate biosynthesis II: 1, 0
- Tropane, piperidine and pyridine alkaloid biosynthesis: 1, 0
- D-arabinose degradation II: 1, 0
- L-leucine degradation I: 1, 0

Biomass reaction GramNegativeBiomass auto biomass: 35.5403 H2O + 40.1102 ATP + 0.00309647 NAD + 0.00309647 NADP + 0.00309647 CoA + 0.00309647 FAD + 0.00309647 Pyridoxal phosphate + 0.00309647 S-Adenosyl-L-methionine + 0.219088 L-Glutamate + 0.00309647 Heme + 0.00309647 Mn2+ + 0.50987 Glycine + 0.00309647 Zn2+ + 0.427934 L-Alanine + 0.135407 GTP + 0.285438 L-Lysine + 0.200831 L-Aspartate + 0.00309647 GSH + 0.00309647 Sulfate + 0.246697 L-Arginine + 0.0841036 CTP + 0.219088 L-Glutamine + 0.179456 L-Serine + 0.00309647 TPP + 0.00309647 Cu2+ + 0.127801 L-Methionine + 0.0908319 UTP + 0.00309647 Ca2+ + 0.0472019 L-Tryptophan + 0.154519 L-Phenylalanine + 0.120677 L-Tyrosine + 0.0761465 L-Cysteine + 0.00309647 Tetrahydrofolate + 0.00309647 Cl- + 0.375389 L-Leucine + 0.00828235 dATP + 0.00309647 Putrescine + 0.0792636 L-Histidine + 0.184355 L-Proline + 0.200831 L-Asparagine + 0.00309647 Co2+ + 0.352233 L-Valine + 0.211073 L-Threonine + 0.00309647 Calomide + 0.00309647 10-Formyltetrahydrofolate + 0.00309647 K+ + 0.00309647 Riboflavin + 0.023751 dGTP + 0.00309647 Mg + 0.00309647 Spermidine + 0.241799 L-Isoleucine + 0.00309647 5-Methyltetrahydrofolate + 0.023751 dCTP + 0.00828235 TTP + 0.00309647 Siroheme + 0.0250106 Bactoprenyl diphosphate + 0.00309647 Fe2+ + 0.00309647 fe3 + 0.00309647 ACP + 0.00309647 2-Demethylmenaquinone 8 + 0.0250106 core oligosaccharide lipid A + 0.00309647 Menaquinone 8 + 0.010648 phosphatidylethanolamine dioctadecanoyl + 0.010648 Phosphatidylglycerol dioctadecanoyl + 0.00309647 Ubiquinone-8 + 0.0250106 Peptidoglycan polymer (n subunits) + 0.010648 Diisoheptadecanoylphosphatidylethanolamine + 0.010648 Dianteisoheptadecanoylphosphatidylethanolamine + 0.010648 Diisoheptadecanoylphosphatidylglycerol + 0.010648 Dianteisoheptadecanoylphosphatidylglycerol + 0.010648 Stearoylcardiolipin (B. subtilis) + 0.010648 Isoheptadecanoylcardiolipin (B. subtilis) + 0.010648 Anteisoheptadecanoylcardiolipin (B. subtilis) + Protein biosynthesis + DNA replication + RNA transcription => 40 ADP + 39.9969 Phosphate + 0.484585 PPi + 40 H+ + 0.00309647 Dimethylbenzimidazole + 0.00309647 Cobinamide + Biomass + 0.00309647 apo-ACP + 0.0250106 Peptidoglycan polymer (n-1 subunits)